KBase model GCF_000007565.2: Lysine degradation
Organism: Pseudomonas putida KT2440
9 reactions and 13 genes.
The model file names no subsystems; reactions are grouped by the subsystem or pathway that their identifiers have in BiGG, VMH, KEGG or MetaCyc, so a group may be only a fragment of its pathway.

1. L-lysine carboxy-lyase (cadaverine-forming), EC 4.1.1.18
   L-Lysine + H+ => CO2 + Cadaverine  (cytosol)
   Genes: PP_4140

2. glutarate-semialdehyde:NAD+ oxidoreductase, EC 1.2.1.20
   H2O + NAD + 5-Oxopentanoate => NADH + 2 H+ + Glutarate  (cytosol)
   Genes: PP_0213

3. 6-Amino-2-oxohexanoate cyclation
   2-Oxo-6-aminocaproate => H2O + H+ + delta1-Piperideine-2-carboxylate  (cytosol)

4. L-Pipecolate:NADP+ 2-oxidoreductase, EC 1.5.1.1, 1.5.1.21
   NADP + L-Pipecolate <=> NADPH + 2 H+ + delta1-Piperideine-2-carboxylate  (cytosol)
   Genes: PP_3591

5. L-Pipecolate:NAD+ 2-oxidoreductase, EC 1.5.1.1, 1.5.1.21
   NAD + L-Pipecolate <=> NADH + 2 H+ + delta1-Piperideine-2-carboxylate  (cytosol)
   Genes: PP_3591

6. L-Pipecolate:oxygen 1,6-oxidoreductase, EC 1.5.3.7
   O2 + L-Pipecolate => H2O2 + H+ + delta1-Piperideine-6-L-carboxylate  (cytosol)
   Genes: PP_5257

7. Butanoyl-CoA:(acceptor) 2,3-oxidoreductase, EC 1.3.1.44, 1.3.8.1
   NADH + H+ + Crotonyl-CoA => NAD + Butyryl-CoA  (cytosol)
   Genes: PP_3226 and PP_1893 and PP_3492 and PP_2216 and PP_2039 and PP_3725 and PP_3638

8. L-Lysine:oxygen 2-oxidoreductase (decarboxylating), EC 1.13.12.2
   O2 + L-Lysine => H2O + CO2 + 5-Aminopentanamide  (cytosol)
   Genes: PP_0383

9. 5-Aminopentanamide amidohydrolase, EC 3.5.1.30
   H2O + 5-Aminopentanamide => NH3 + 5-Aminopentanoate  (cytosol)
   Genes: PP_0382